Metabolic pathways - Pygoscelis adeliae (Adelie penguin) (part 7 of 12)
KEGG pathway padl01100
Organism: Pygoscelis adeliae (Adelie penguin) (Eukaryotes > Animals > Birds > other Neoaves)
The steps and any description are KEGG's general ones. This genome's genes are matched to them by orthology.
Only part of this genome's gene assignments is listed here.

Further reactions
* CoA <=> Acyl-carrier protein. CoA + Apo-[acyl-carrier protein] <=> Adenosine 3',5'-bisphosphate + Acyl-carrier protein (R01625, EC 2.7.8.-). Catalysed by 4'-phosphopantetheinyl transferase: AASDHPPT (103915457).
* Pantetheine 4'-phosphate <=> Dephospho-CoA. Dephospho-CoA + H2O <=> Pantetheine 4'-phosphate + AMP (R03036, EC 3.6.1.9). Catalysed by ectonucleotide pyrophosphatase/phosphodiesterase family member 1/3: ENPP1 (103912687), ENPP3 (103912734).
* Acetyl-CoA <=> Malonyl-CoA. Malonyl-CoA <=> Acetyl-CoA + CO2 (R00233, EC 4.1.1.9). Catalysed by malonyl-CoA decarboxylase: MLYCD (103923894).
* Malonyl-CoA <=> Very-long-chain 3-oxoacyl-CoA. Very-long-chain acyl-CoA + Malonyl-CoA <=> Very-long-chain 3-oxoacyl-CoA + CO2 + CoA (R10825, EC 2.3.1.199). Catalysed by elongation of very long chain fatty acids protein 6: ELOVL3, ELOVL6; elongation of very long chain fatty acids protein 2: ELOVL2 (103919028); elongation of very long chain fatty acids protein 5: ELOVL5 (103924627); elongation of very long chain fatty acids protein 1: ELOVL1 (103925171); elongation of very long chain fatty acids protein 4: 103917225, ELOVL4 (103924591); elongation of very long chain fatty acids protein 7: ELOVL7 (103918748).
* Acetoacetyl-CoA <=> Acetoacetate. Succinyl-CoA + Acetoacetate <=> Succinate + Acetoacetyl-CoA (R00410, EC 2.8.3.5). Catalysed by 3-oxoacid CoA-transferase: OXCT1 (103917444).
* Acetoacetyl-CoA <=> Acetoacetate. ATP + Acetoacetate + CoA <=> AMP + Diphosphate + Acetoacetyl-CoA (R01357, EC 6.2.1.16). Catalysed by acetoacetyl-CoA synthetase: AACS (103914337).
* Cholesterol <=> Cholesterol sulfate. Cholesterol + Sulfate <=> Cholesterol sulfate + H2O (R08941, EC 3.1.6.2). Catalysed by steryl-sulfatase: STS (103924792).
* Cholesterol <=> Cholesterol sulfate. Cholesterol + 3'-Phosphoadenylyl sulfate <=> Cholesterol sulfate + Adenosine 3',5'-bisphosphate (R08977, EC 2.8.2.2). Catalysed by alcohol sulfotransferase: SULT2B1 (103922156).
* Cholesterol <=> 7-Dehydrocholesterol. Cholesterol + Oxygen + NADH + H+ <=> 7-Dehydrocholesterol + NAD+ + 2 H2O (R11007, EC 1.14.19.21). Catalysed by cholesterol 7-desaturase: 103918965.
* Cholesterol <=> 7-Dehydrocholesterol. Cholesterol + Oxygen + NADPH + H+ <=> 7-Dehydrocholesterol + NADP+ + 2 H2O (R11008, EC 1.14.19.21). Catalysed by cholesterol 7-desaturase: 103918965.
* 3alpha,7alpha-Dihydroxy-5beta-cholestane <=> 3alpha,7alpha,12alpha-Trihydroxy-5beta-cholestane. 3alpha,7alpha-Dihydroxy-5beta-cholestane + [Reduced NADPH---hemoprotein reductase] + Oxygen <=> 3alpha,7alpha,12alpha-Trihydroxy-5beta-cholestane + [Oxidized NADPH---hemoprotein reductase] + H2O (R07204, EC 1.14.14.139). Catalysed by sterol 12-alpha-hydroxylase: 103924714.
* Episterol <=> 5,7,24(28)-Ergostatrienol. Episterol + 2 Ferrocytochrome b5 + Oxygen + 2 H+ <=> 5,7,24(28)-Ergostatrienol + 2 Ferricytochrome b5 + 2 H2O (R07505). Catalysed by Delta7-sterol 5-desaturase: SC5D.
* 24-Methylenecholesterol <=> 24-epi-Campesterol. 24-Methylenecholesterol + NADPH + H+ <=> 24-epi-Campesterol + NADP+ (R11096, EC 1.3.1.-). Catalysed by Delta24-sterol reductase: DHCR24.
* Carnosine <=> beta-Alanyl-N(pi)-methyl-L-histidine. S-Adenosyl-L-methionine + Carnosine <=> S-Adenosyl-L-homocysteine + beta-Alanyl-N(pi)-methyl-L-histidine (R02144, EC 2.1.1.22). Catalysed by carnosine N-methyltransferase: CARNMT1 (103920372); carnosine N-methyltransferase: 103912631.
* beta-Alanine <=> Carnosine. Carnosine + H2O <=> beta-Alanine + L-Histidine (R01166, EC 3.4.13.18, 3.4.13.20). Catalysed by beta-Ala-His dipeptidase: CNDP1 (103924881); cytosolic nonspecific dipeptidase: CNDP2 (103924880).
* beta-Alanine + N(pi)-Methyl-L-histidine <=> beta-Alanyl-N(pi)-methyl-L-histidine. beta-Alanyl-N(pi)-methyl-L-histidine + H2O <=> beta-Alanine + N(pi)-Methyl-L-histidine (R03288, EC 3.4.13.20). Catalysed by beta-Ala-His dipeptidase: CNDP1.
* 3-Oxopropanoate <=> beta-Alanine. beta-Alanine + 2-Oxoglutarate <=> 3-Oxopropanoate + L-Glutamate (R00908, EC 2.6.1.19). Catalysed by 4-aminobutyrate aminotransferase / (S)-3-amino-2-methylpropionate transaminase: ABAT.
* Propanoyl-CoA <=> (S)-Methylmalonyl-CoA. (S)-Methylmalonyl-CoA <=> Propanoyl-CoA + CO2 (R00923, EC 4.1.1.-). Catalysed by ethylmalonyl-CoA/methylmalonyl-CoA decarboxylase: ECHDC1 (103918333).
* Methylmalonate <=> (R)-Methylmalonyl-CoA. Methylmalonate + CoA + ATP <=> (R)-Methylmalonyl-CoA + AMP + Diphosphate (R03383, EC 6.2.1.-). Catalysed by malonyl-CoA/methylmalonyl-CoA synthetase: ACSF3 (103913407).
* Propanoyl-CoA <=> 2-Methylacetoacetyl-CoA. Propanoyl-CoA + Acetyl-CoA <=> CoA + 2-Methylacetoacetyl-CoA (R00927, EC 2.3.1.16). Catalysed by acetyl-CoA acyltransferase 2: ACAA2; acetyl-CoA acyltransferase: HADHB.
* Propanoyl-CoA <=> Enzyme N6-(S-propyldihydrolipoyl)lysine. Propanoyl-CoA + Enzyme N6-(dihydrolipoyl)lysine <=> CoA + Enzyme N6-(S-propyldihydrolipoyl)lysine (R10998, EC 2.3.1.168). Catalysed by 2-oxoisovalerate dehydrogenase E2 component (dihydrolipoyl transacylase): DBT.
* 2,5-Dichloro-4-oxohex-2-enedioate <=> 2,5-Dichloro-carboxymethylenebut-2-en-4-olide. 2,5-Dichloro-carboxymethylenebut-2-en-4-olide + H2O <=> 2,5-Dichloro-4-oxohex-2-enedioate (R06835, EC 3.1.1.45). Catalysed by carboxymethylenebutenolidase: 103915144, 103917792, 103917803.
* L-Glutamate <=> L-Glutamine. L-Glutamine + H2O <=> L-Glutamate + Ammonia (R00256, EC 3.5.1.2). Catalysed by glutaminase: GLS (103925482).
* 2-Oxoglutaramate <=> 2-Oxoglutarate. 2-Oxoglutaramate + H2O <=> 2-Oxoglutarate + Ammonia (R00269, EC 3.5.1.3). Catalysed by omega-amidase: NIT2 (103916937).
* L-Glutamate <=> (S)-1-Pyrroline-5-carboxylate. (S)-1-Pyrroline-5-carboxylate + NAD+ + 2 H2O <=> L-Glutamate + NADH + H+ (R00707, EC 1.2.1.88). Catalysed by 1-pyrroline-5-carboxylate dehydrogenase: ALDH4A1.
* 2-Oxoglutarate <=> L-Glutamate. L-Glutamate + NAD+ + H2O <=> 2-Oxoglutarate + Ammonia + NADH + H+ (R00243, EC 1.4.1.3). Catalysed by glutamate dehydrogenase (NAD(P)+): 103923961, GLUD1.
* Glycine + 2-Oxoglutarate <=> Glyoxylate + L-Glutamate. Glycine + H2O + Oxygen <=> Glyoxylate + Ammonia + Hydrogen peroxide (R00366, EC 1.4.3.3). Catalysed by D-amino-acid oxidase: DAO (103925695).
* Glyoxylate <=> Glycolate. Glycolate + NADP+ <=> Glyoxylate + NADPH + H+ (R00465, EC 1.1.1.79). Catalysed by glyoxylate/hydroxypyruvate reductase: GRHPR.
* Glyoxylate <=> (4R)-4-Hydroxy-2-oxoglutarate. (4R)-4-Hydroxy-2-oxoglutarate <=> Pyruvate + Glyoxylate (R00471, EC 4.1.3.16). Catalysed by 4-hydroxy-2-oxoglutarate aldolase: HOGA1 (103916280).
* (4R)-4-Hydroxy-2-oxoglutarate <=> L-erythro-4-Hydroxyglutamate. L-erythro-4-Hydroxyglutamate + 2-Oxoglutarate <=> (4R)-4-Hydroxy-2-oxoglutarate + L-Glutamate (R05052, EC 2.6.1.1). Catalysed by aspartate aminotransferase, cytoplasmic: GOT1; aspartate aminotransferase, mitochondrial: GOT2.
* L-erythro-4-Hydroxyglutamate <=> L-1-Pyrroline-3-hydroxy-5-carboxylate. L-1-Pyrroline-3-hydroxy-5-carboxylate + NAD+ + 2 H2O <=> L-erythro-4-Hydroxyglutamate + NADH + H+ (R04444, EC 1.2.1.88). Catalysed by 1-pyrroline-5-carboxylate dehydrogenase: ALDH4A1.
* L-erythro-4-Hydroxyglutamate <=> L-1-Pyrroline-3-hydroxy-5-carboxylate. L-1-Pyrroline-3-hydroxy-5-carboxylate + NADP+ + 2 H2O <=> L-erythro-4-Hydroxyglutamate + NADPH + H+ (R04445, EC 1.2.1.88). Catalysed by 1-pyrroline-5-carboxylate dehydrogenase: ALDH4A1.
* L-erythro-4-Hydroxyglutamate <=> L-4-Hydroxyglutamate semialdehyde. L-erythro-4-Hydroxyglutamate + NADH + H+ <=> L-4-Hydroxyglutamate semialdehyde + NAD+ + H2O (R05051, EC 1.2.1.88). Catalysed by 1-pyrroline-5-carboxylate dehydrogenase: ALDH4A1.
* L-Serine + Glyoxylate <=> Glycine + Hydroxypyruvate. L-Serine + Pyruvate <=> Hydroxypyruvate + L-Alanine (R00585, EC 2.6.1.51). Catalysed by alanine-glyoxylate transaminase / serine-glyoxylate transaminase / serine-pyruvate transaminase: AGXT.
* Pyridoxine <=> Pyridoxine phosphate. ATP + Pyridoxine <=> ADP + Pyridoxine phosphate (R01909, EC 2.7.1.35). Catalysed by pyridoxine kinase: PDXK (103922511).
* Pyridoxine <=> Pyridoxine phosphate. Pyridoxine + Orthophosphate <=> Pyridoxine phosphate + H2O (R01911, EC 3.1.3.74). Catalysed by pyridoxal phosphate phosphatase PHOSPHO2: PHOSPHO2 (103918164).
* Hydroxypyruvate <=> 2-Hydroxy-3-oxopropanoate (R01394, EC 5.3.1.22). Catalysed by hydroxypyruvate isomerase: HYI (103925230).
* Glycine <=> L-2-Amino-3-oxobutanoic acid. Acetyl-CoA + Glycine <=> CoA + L-2-Amino-3-oxobutanoic acid (R00371, EC 2.3.1.29). Catalysed by glycine C-acetyltransferase: GCAT (103924186).
* L-Threonine <=> L-2-Amino-3-oxobutanoic acid. L-Threonine + NAD+ <=> L-2-Amino-3-oxobutanoic acid + NADH + H+ (R01465, EC 1.1.1.103). Catalysed by threonine 3-dehydrogenase: 103913232.
* L-Aspartate <=> N-Acetyl-L-aspartate. Acetyl-CoA + L-Aspartate <=> CoA + N-Acetyl-L-aspartate (R00487, EC 2.3.1.17). Catalysed by aspartate N-acetyltransferase: ASPNAT (103920988).
* L-Aspartate <=> N-Acetyl-L-aspartate. N-Acetyl-L-aspartate + H2O <=> Acetate + L-Aspartate (R00488, EC 3.5.1.15). Catalysed by aspartoacylase: ASPA (103920790).
* D-Aspartate <=> Oxaloacetate. D-Aspartate + H2O + Oxygen <=> Oxaloacetate + Ammonia + Hydrogen peroxide (R00359, EC 1.4.3.1). Catalysed by D-aspartate oxidase: DDO (103918974).
* Acetate <=> Acetyl-CoA. Acetyl-CoA + H2O <=> CoA + Acetate (R00227, EC 3.1.2.1). Catalysed by acetyl-CoA hydrolase: ACOT12 (103923438).
* Acetate <=> Acetyl adenylate. ATP + Acetate <=> Diphosphate + Acetyl adenylate (R00316, EC 6.2.1.1). Catalysed by acetyl-CoA synthetase: ACSS2, ACSS1.
* Acetyl adenylate <=> Acetyl-CoA. Acetyl adenylate + CoA <=> AMP + Acetyl-CoA (R00236, EC 6.2.1.1). Catalysed by acetyl-CoA synthetase: ACSS2, ACSS1.
* Acetaldehyde <=> Acetate. Acetaldehyde + NAD+ + H2O <=> Acetate + NADH + H+ (R00710, EC 1.2.1.3). Catalysed by aldehyde dehydrogenase (NAD+): 103913706, ALDH2; aldehyde dehydrogenase family 9 member A1: ALDH9A1; aldehyde dehydrogenase family 7 member A1: ALDH7A1.
* Acetaldehyde <=> Acetate. Acetaldehyde + NADP+ + H2O <=> Acetate + NADPH + H+ (R00711, EC 1.2.1.5). Catalysed by aldehyde dehydrogenase (NAD(P)+): 103923776.
* Acetyl phosphate <=> Acetate. Acetyl phosphate + H2O <=> Acetate + Orthophosphate (R00317, EC 3.6.1.7). Catalysed by acylphosphatase: ACYP1 (103913046), ACYP2 (103913146).
* Pyruvate <=> Acetyl-CoA. Pyruvate + CoA + NAD+ <=> Acetyl-CoA + CO2 + NADH + H+ (R00209, EC 1.2.1.104). Catalysed by pyruvate dehydrogenase E1 component subunit alpha: PDHA1 (103918236); pyruvate dehydrogenase E1 component subunit beta: PDHB (103918909); dihydrolipoyl dehydrogenase: DLD; pyruvate dehydrogenase E2 component (dihydrolipoyllysine-residue acetyltransferase): DLAT (103921572).
* Pyruvate <=> (S)-Lactate. (S)-Lactate + NAD+ <=> Pyruvate + NADH + H+ (R00703, EC 1.1.1.27). Catalysed by L-lactate dehydrogenase: 103920706, LDHB (103924327).
* Pyruvate <=> L-Cysteine. L-Cysteine + H2O <=> Hydrogen sulfide + Pyruvate + Ammonia (R00782, EC 4.4.1.1, 4.4.1.13). Catalysed by kynurenine---oxoglutarate transaminase / cysteine-S-conjugate beta-lyase / glutamine---phenylpyruvate transaminase: KYAT1, KYAT3; cystathionine gamma-lyase: CTH.
* L-Cystine <=> Thiocysteine. L-Cystine + H2O <=> Pyruvate + Ammonia + Thiocysteine (R02408, EC 4.4.1.1, 4.4.1.13). Catalysed by kynurenine---oxoglutarate transaminase / cysteine-S-conjugate beta-lyase / glutamine---phenylpyruvate transaminase: KYAT1, KYAT3; cystathionine gamma-lyase: CTH.
* L-Cysteate <=> 3-Sulfopyruvate. L-Cysteate + 2-Oxoglutarate <=> 3-Sulfopyruvate + L-Glutamate (R02433, EC 2.6.1.1). Catalysed by aspartate aminotransferase, cytoplasmic: GOT1; aspartate aminotransferase, mitochondrial: GOT2.
* Pyruvate <=> Mercaptopyruvate. Mercaptopyruvate + Thioredoxin <=> Hydrogen sulfide + Pyruvate + Thioredoxin disulfide (R03105, EC 2.8.1.2). Catalysed by thiosulfate/3-mercaptopyruvate sulfurtransferase: MPST (103924144), TST (103924176).
* Mercaptopyruvate <=> L-Cysteine. L-Cysteine + 2-Oxoglutarate <=> Mercaptopyruvate + L-Glutamate (R00895, EC 2.6.1.3). Catalysed by cysteine transaminase: CISD1 (103918586).
* 3-Sulfinylpyruvate <=> 3-Sulfino-L-alanine. 3-Sulfino-L-alanine + 2-Oxoglutarate <=> 3-Sulfinylpyruvate + L-Glutamate (R02619, EC 2.6.1.1). Catalysed by aspartate aminotransferase, cytoplasmic: GOT1; aspartate aminotransferase, mitochondrial: GOT2.
* 3-Sulfino-L-alanine <=> L-Cysteine. L-Cysteine + Oxygen <=> 3-Sulfino-L-alanine (R00893, EC 1.13.11.20). Catalysed by cysteine dioxygenase: CDO1 (103925718).
* L-Cysteine + [Enzyme]-cysteine <=> [Enzyme]-S-sulfanylcysteine. [Enzyme]-cysteine + L-Cysteine <=> [Enzyme]-S-sulfanylcysteine + L-Alanine (R07460, EC 2.8.1.7). Catalysed by cysteine desulfurase: NFS1 (103921393).
* 3-Sulfino-L-alanine <=> Hypotaurine. 3-Sulfino-L-alanine <=> Hypotaurine + CO2 (R02466, EC 4.1.1.15, 4.1.1.29). Catalysed by glutamate decarboxylase: GAD1, GAD2; sulfinoalanine decarboxylase / aspartate 1-decarboxylase: GADL1.
* Taurine <=> L-Cysteate. L-Cysteate <=> Taurine + CO2 (R01682, EC 4.1.1.15, 4.1.1.29). Catalysed by glutamate decarboxylase: GAD1, GAD2; sulfinoalanine decarboxylase / aspartate 1-decarboxylase: GADL1.
* Hypotaurine <=> Taurine. Hypotaurine + NADPH + H+ + Oxygen <=> Taurine + NADP+ + H2O (R12959, EC 1.8.1.-). Catalysed by dimethylaniline monooxygenase (N-oxide forming) / hypotaurine monooxygenase: 103914010, 103914091, 103914092, FMO4 (103914101).
* Mercaptopyruvate <=> L-Cysteine. L-Cysteine + 2-Oxoglutarate <=> Mercaptopyruvate + Glutamate (R00896, EC 2.6.1.1). Catalysed by aspartate aminotransferase, cytoplasmic: GOT1; aspartate aminotransferase, mitochondrial: GOT2.
* Phosphoenolpyruvate <=> Pyruvate. Nucleoside triphosphate + Pyruvate <=> NDP + Phosphoenolpyruvate (R02320, EC 2.7.1.40). Catalysed by pyruvate kinase: PKM.
* Oxaloacetate <=> L-Aspartate. L-Aspartate + H2O + Oxygen <=> Oxaloacetate + Ammonia + Hydrogen peroxide (R00357, EC 1.4.3.2). Catalysed by L-amino-acid oxidase: IL4I1.
* 2-Oxoglutarate <=> Succinyl-CoA. 2-Oxoglutarate + CoA + NAD+ <=> Succinyl-CoA + CO2 + NADH + H+ (R08549, EC 1.2.1.105). Catalysed by 2-oxoglutarate dehydrogenase E1 component: OGDH, OGDHL; dihydrolipoyl dehydrogenase: DLD; 2-oxoglutarate dehydrogenase E2 component (dihydrolipoamide succinyltransferase): DLST.
* D-Glutamate <=> D-Glutamine. D-Glutamine + H2O <=> D-Glutamate + Ammonia (R01579, EC 3.5.1.2). Catalysed by glutaminase: GLS.
* D-Glutamate <=> 5-Oxo-D-proline. D-Glutamate <=> 5-Oxo-D-proline + H2O (R01583, EC 4.2.1.48). Catalysed by D-glutamate cyclase: DGLUCY (103912999).
* trans,trans-Farnesyl diphosphate <=> Squalene. 2 trans,trans-Farnesyl diphosphate + NADPH + H+ <=> Squalene + 2 Diphosphate + NADP+ (R06223, EC 2.5.1.21). Catalysed by farnesyl-diphosphate farnesyltransferase: FDFT1.
* Lanosterol <=> 4,4-Dimethyl-5alpha-cholesta-8,14,24-trien-3beta-ol. Lanosterol + 6 Reduced ferredoxin + 6 H+ + 3 Oxygen <=> 4,4-Dimethyl-5alpha-cholesta-8,14,24-trien-3beta-ol + Formate + 6 Oxidized ferredoxin + 4 H2O (R12323, EC 1.14.15.36). Catalysed by sterol 14alpha-demethylase: 103922388.
* Desmosterol <=> Cholesterol. Cholesterol + NADP+ <=> Desmosterol + H+ + NADPH (R01457, EC 1.3.1.72). Catalysed by Delta24-sterol reductase: DHCR24.
* 7-Dehydrodesmosterol <=> 7-Dehydrocholesterol. 7-Dehydrodesmosterol + NADPH + H+ <=> 7-Dehydrocholesterol + NADP+ (R07507, EC 1.3.1.72). Catalysed by Delta24-sterol reductase: DHCR24.
* Lathosterol <=> 5alpha-Cholesta-7,24-dien-3beta-ol. Lathosterol + NADP+ <=> 5alpha-Cholesta-7,24-dien-3beta-ol + NADPH + H+ (R05703, EC 1.3.1.72). Catalysed by Delta24-sterol reductase: DHCR24.
* 2-Methylpropanoyl-CoA <=> 2-Methylprop-2-enoyl-CoA. 2-Methylpropanoyl-CoA + Acceptor <=> 2-Methylprop-2-enoyl-CoA + Reduced acceptor (R02661, EC 1.3.8.1, 1.3.8.5, 1.3.8.7, 1.3.99.-). Catalysed by butyryl-CoA dehydrogenase: ACADS; acyl-CoA dehydrogenase: ACADM, 103915499; short-chain 2-methylacyl-CoA dehydrogenase: ACADSB; isobutyryl-CoA dehydrogenase: ACAD8 (103924756).
* 2-Methylprop-2-enoyl-CoA <=> (S)-3-Hydroxyisobutyryl-CoA. 2-Methylprop-2-enoyl-CoA + H2O <=> (S)-3-Hydroxyisobutyryl-CoA (R04224, EC 4.2.1.17). Catalysed by enoyl-CoA hydratase: ECHS1; enoyl-CoA hydratase / 3-hydroxyacyl-CoA dehydrogenase / 3,2-trans-enoyl-CoA isomerase: EHHADH; enoyl-CoA hydratase / long-chain 3-hydroxyacyl-CoA dehydrogenase: HADHA.
* (S)-3-Hydroxyisobutyryl-CoA <=> (S)-3-Hydroxyisobutyrate. (S)-3-Hydroxyisobutyryl-CoA + H2O <=> CoA + (S)-3-Hydroxyisobutyrate (R05064, EC 3.1.2.4). Catalysed by 3-hydroxyisobutyryl-CoA hydrolase: HIBCH.
* (S)-3-Hydroxyisobutyrate <=> (S)-Methylmalonate semialdehyde. (S)-3-Hydroxyisobutyrate + NAD+ <=> (S)-Methylmalonate semialdehyde + NADH + H+ (R05066, EC 1.1.1.31). Catalysed by 3-hydroxyisobutyrate dehydrogenase: HIBADH (103918405).
* (S)-Methylmalonate semialdehyde <=> Propanoyl-CoA. (S)-Methylmalonate semialdehyde + CoA + NAD+ <=> Propanoyl-CoA + CO2 + NADH + H+ (R00935, EC 1.2.1.27). Catalysed by malonate-semialdehyde dehydrogenase (acetylating) / methylmalonate-semialdehyde dehydrogenase: ALDH6A1.
* (S)-Methylmalonate semialdehyde <=> Methylmalonate. (S)-Methylmalonate semialdehyde + NAD+ + H2O <=> Methylmalonate + NADH + H+ (R03869, EC 1.2.1.3). Catalysed by aldehyde dehydrogenase (NAD+): 103913706, ALDH2; aldehyde dehydrogenase family 9 member A1: ALDH9A1; aldehyde dehydrogenase family 7 member A1: ALDH7A1.
* (S)-Methylmalonate semialdehyde <=> Methylmalonate. Methylmalonate + Hydrogen peroxide <=> (S)-Methylmalonate semialdehyde + Oxygen + H2O (R03871, EC 1.2.3.1). Catalysed by aldehyde oxidase: AOX1.
* (S)-Methylmalonate semialdehyde <=> L-3-Aminoisobutanoate. L-3-Aminoisobutanoate + 2-Oxoglutarate <=> (S)-Methylmalonate semialdehyde + L-Glutamate (R04188, EC 2.6.1.22). Catalysed by 4-aminobutyrate aminotransferase / (S)-3-amino-2-methylpropionate transaminase: ABAT.
* 2-Methylpropanoyl-CoA <=> [Dihydrolipoyllysine-residue (2-methylpropanoyl)transferase] S-(2-methylpropanoyl)dihydrolipoyllysine. 2-Methylpropanoyl-CoA + Enzyme N6-(dihydrolipoyl)lysine <=> CoA + [Dihydrolipoyllysine-residue (2-methylpropanoyl)transferase] S-(2-methylpropanoyl)dihydrolipoyllysine (R02662, EC 2.3.1.168). Catalysed by 2-oxoisovalerate dehydrogenase E2 component (dihydrolipoyl transacylase): DBT.
* (9Z,12Z,15Z)-Octadecatrienoic acid <=> Phosphatidylcholine. Phosphatidylcholine + H2O <=> 1-Acyl-sn-glycero-3-phosphocholine + (9Z,12Z,15Z)-Octadecatrienoic acid (R07859, EC 3.1.1.4). Catalysed by secretory phospholipase A2: PLA2G10 (103917626), 103918002, 103918003, 103918004, PLA2G12B (103918461), 103921556, PLA2G1B (103922695), PLA2G12A (103926114); cytosolic phospholipase A2: PLA2G4F (103912806), 103912808, 103912809, 103912844, 103912845, 103912846, 103912848, 103912850, PLA2G4C (103917382), PLA2G4A (103922181); calcium-independent phospholipase A2: PLA2G6 (103924163).
* Phosphatidylcholine <=> Phosphatidate. Phosphatidylcholine + H2O <=> Phosphatidate + Choline (R01310, EC 3.1.4.4). Catalysed by phospholipase D1/2: PLD1 (103924963); phospholipase D3/4: PLD3 (103916211), PLD4 (103919960).
* Phosphatidylcholine <=> Phosphatidylserine. Phosphatidylcholine + L-Serine <=> Phosphatidylserine + Choline (R07377). Catalysed by phosphatidylserine synthase 1: PTDSS1 (103917287).
* Phenylpyruvate <=> 2-Hydroxyphenylacetate. Phenylpyruvate + Oxygen <=> 2-Hydroxyphenylacetate + CO2 (R01372, EC 1.13.11.27). Catalysed by 4-hydroxyphenylpyruvate dioxygenase: HPD.
* Phenylpyruvate <=> 2-Hydroxy-3-phenylpropenoate (R01378, EC 5.3.2.1). Catalysed by phenylpyruvate tautomerase: MIF (103922605).
* L-Phenylalanine <=> Phenylpyruvate. L-Phenylalanine + H2O + Oxygen <=> Phenylpyruvate + Ammonia + Hydrogen peroxide (R00689, EC 1.4.3.2). Catalysed by L-amino-acid oxidase: IL4I1.
* Phenylacetic acid <=> Phenylacetaldehyde. Phenylacetaldehyde + NAD+ + H2O <=> Phenylacetic acid + NADH + H+ (R02536, EC 1.2.1.5). Catalysed by aldehyde dehydrogenase (NAD(P)+): 103923776.
* Phenylacetic acid <=> Phenylacetaldehyde. Phenylacetaldehyde + NADP+ + H2O <=> Phenylacetic acid + NADPH + H+ (R02537, EC 1.2.1.5). Catalysed by aldehyde dehydrogenase (NAD(P)+): 103923776.
* 3-Fumarylpyruvate <=> Fumarate + Pyruvate. 3-Fumarylpyruvate + H2O <=> Fumarate + Pyruvate (R01085, EC 3.7.1.5). Catalysed by acylpyruvate hydrolase: FAHD1 (103921415).
* Gentisate aldehyde <=> 2,5-Dihydroxybenzoate. 2,5-Dihydroxybenzoate + Hydrogen peroxide <=> Gentisate aldehyde + Oxygen + H2O (R02657, EC 1.2.3.1). Catalysed by aldehyde oxidase: AOX1.
* L-Phenylalanine <=> Phenethylamine. L-Phenylalanine <=> Phenethylamine + CO2 (R00699, EC 4.1.1.28). Catalysed by aromatic-L-amino-acid/L-tryptophan decarboxylase: DDC.
* L-Phenylalanine <=> L-Tyrosine. Tetrahydrobiopterin + L-Phenylalanine + Oxygen <=> Dihydrobiopterin + L-Tyrosine + H2O (R01795, EC 1.14.16.1). Catalysed by phenylalanine-4-hydroxylase: PAH (103924428).
* L-Tyrosine + 3,4-Dihydroxy-L-phenylalanine <=> Dopaquinone. 3,4-Dihydroxy-L-phenylalanine + L-Tyrosine + Oxygen <=> Dopaquinone + 3,4-Dihydroxy-L-phenylalanine + H2O (R02078, EC 1.14.18.1). Catalysed by tyrosinase: TYR.
* 3-(4-Hydroxyphenyl)pyruvate <=> 2-Hydroxy-3-(4-hydroxyphenyl)propenoate (R03342, EC 5.3.2.1). Catalysed by phenylpyruvate tautomerase: MIF.
* 4-Hydroxyphenylacetaldehyde <=> 4-Hydroxyphenylacetate. 4-Hydroxyphenylacetaldehyde + NAD+ + H2O <=> 4-Hydroxyphenylacetate + NADH + H+ (R02695, EC 1.2.1.5). Catalysed by aldehyde dehydrogenase (NAD(P)+): 103923776.
* 4-Hydroxyphenylacetaldehyde <=> 4-Hydroxyphenylacetate. 4-Hydroxyphenylacetaldehyde + NADP+ + H2O <=> 4-Hydroxyphenylacetate + NADPH + H+ (R02697, EC 1.2.1.5). Catalysed by aldehyde dehydrogenase (NAD(P)+): 103923776.
* Mandelonitrile <=> Prunasin. Prunasin + H2O <=> Mandelonitrile + D-Glucose (R02558, EC 3.2.1.21). Catalysed by beta-glucosidase: 103920495; beta-glucosidase: 103917013.
* Prunasin <=> Amygdalin. Prunasin + D-Glucose <=> Amygdalin + H2O (R02985, EC 3.2.1.21). Catalysed by beta-glucosidase: 103920495; beta-glucosidase: 103917013.
* Quercetin <=> Isoquercitrin. Isoquercitrin + H2O <=> Quercetin + beta-D-Glucose (R13065, EC 3.2.1.21). Catalysed by beta-glucosidase: 103920495; beta-glucosidase: 103917013.
* 4-Coumaryl alcohol <=> p-Hydroxyphenyl lignin (R04007, EC 1.11.1.7). Catalysed by peroxiredoxin 6: PRDX6 (103914096).
* Coniferyl alcohol <=> Guaiacyl lignin (R02596, EC 1.11.1.7). Catalysed by peroxiredoxin 6: PRDX6.
* Sinapyl alcohol <=> Syringyl lignin (R03919, EC 1.11.1.7). Catalysed by peroxiredoxin 6: PRDX6.
* cis-Aconitate <=> Itaconate. cis-Aconitate <=> Itaconate + CO2 (R02243, EC 4.1.1.6). Catalysed by aconitate decarboxylase: ACOD1 (103923687), 103925885.
* Citrate <=> beta-Citryl-L-glutamate. ATP + Citrate + L-Glutamate <=> ADP + Orthophosphate + beta-Citryl-L-glutamate (R10677, EC 6.3.1.17). Catalysed by beta-citrylglutamate/N-acetylaspartylglutamate synthase: RIMKLB (103915115).
* 3-Phospho-D-glyceroyl phosphate <=> 2,3-Bisphospho-D-glycerate (R01662, EC 5.4.2.4). Catalysed by bisphosphoglycerate/phosphoglycerate mutase: BPGM.
* 2,3-Bisphospho-D-glycerate <=> 3-Phospho-D-glycerate. 2,3-Bisphospho-D-glycerate + Protein histidine <=> 3-Phospho-D-glycerate + Protein N(tau)-phospho-L-histidine (R01516, EC 5.4.2.11). Catalysed by bisphosphoglycerate/phosphoglycerate mutase: BPGM.
* 2,3-Bisphospho-D-glycerate <=> 2-Phospho-D-glycerate. 2,3-Bisphospho-D-glycerate + H2O <=> 2-Phospho-D-glycerate + Orthophosphate (R09532, EC 3.1.3.80). Catalysed by multiple inositol-polyphosphate phosphatase / 2,3-bisphosphoglycerate 3-phosphatase: MINPP1 (103924285).
* D-Ribulose 5-phosphate <=> D-Ribulose. ATP + D-Ribulose <=> ADP + D-Ribulose 5-phosphate (R01526, EC 2.7.1.47). Catalysed by D-ribulokinase: FGGY (103913322).
* GTP <=> GMP. GTP + H2O <=> GMP + Diphosphate (R00426, EC 3.6.1.9). Catalysed by ectonucleotide pyrophosphatase/phosphodiesterase family member 1/3: ENPP1, ENPP3.
* GMP <=> GDP. GDP + H2O <=> GMP + Orthophosphate (R00328, EC 3.6.1.5, 3.6.1.6). Catalysed by apyrase: ENTPD1, ENTPD3, 103921135, 103921141; ectonucleoside triphosphate diphosphohydrolase 5/6: ENTPD5 (103912956), ENTPD6 (103923101); soluble calcium-activated nucleotidase 1: CANT1 (103917408); ectonucleoside triphosphate diphosphohydrolase 4: ENTPD4 (103913096).
* GDP <=> GTP. GTP + H2O <=> GDP + Orthophosphate (R00335, EC 3.6.1.5). Catalysed by apyrase: ENTPD1, ENTPD3, 103921135, 103921141.
* GDP <=> GTP. GTP + Pyruvate <=> GDP + Phosphoenolpyruvate (R00430, EC 2.7.1.40). Catalysed by pyruvate kinase: PKM.
* GTP <=> 3',5'-Cyclic GMP. GTP <=> 3',5'-Cyclic GMP + Diphosphate (R00434, EC 4.6.1.1, 4.6.1.2). Catalysed by adenylate cyclase 1: ADCY1 (103916246); adenylate cyclase 2: ADCY2 (103915154); adenylate cyclase 5: ADCY5 (103919638); adenylate cyclase 7: ADCY7 (103913801); adenylate cyclase 8: ADCY8 (103916382); adenylate cyclase 9: ADCY9 (103917604); guanylate cyclase soluble subunit alpha: GUCY1A2 (103915456), GUCY1A1 (103921780); guanylate cyclase soluble subunit beta: 103917858, GUCY1B1 (103921781); heat-stable enterotoxin receptor: GUCY2C (103915916); guanylate cyclase 2F: GUCY2F (103915168); atrial natriuretic peptide receptor 2: NPR2 (103917675), 103921085.
* 3',5'-Cyclic GMP <=> GMP. 3',5'-Cyclic GMP + H2O <=> GMP (R01234, EC 3.1.4.17, 3.1.4.35). Catalysed by cGMP-inhibited 3',5'-cyclic phosphodiesterase B: PDE3B (103923803); dual 3',5'-cyclic-AMP and -GMP phosphodiesterase 11: PDE11A (103924642); calcium/calmodulin-dependent 3',5'-cyclic nucleotide phosphodiesterase: 103915132, PDE1A (103923819), PDE1C (103923976); rod cGMP-specific 3',5'-cyclic phosphodiesterase subunit beta: PDE6B (103923230); cone cGMP-specific 3',5'-cyclic phosphodiesterase subunit alpha': PDE6C (103926000); retinal rod rhodopsin-sensitive cGMP 3',5'-cyclic phosphodiesterase subunit delta: PDE6D (103916565); retinal cone rhodopsin-sensitive cGMP 3',5'-cyclic phosphodiesterase subunit gamma: PDE6H (103915588); high affinity cGMP-specific 3',5'-cyclic phosphodiesterase 9: PDE9A (103920297); cGMP-specific 3',5'-cyclic phosphodiesterase: PDE5A (103926107); cAMP and cAMP-inhibited cGMP 3',5'-cyclic phosphodiesterase 10: PDE10A (103914145); cGMP-inhibited 3',5'-cyclic phosphodiesterase A: PDE3A (103924340).
* Guanine <=> GMP. GMP + Diphosphate <=> Guanine + 5-Phospho-alpha-D-ribose 1-diphosphate (R01229, EC 2.4.2.8). Catalysed by hypoxanthine phosphoribosyltransferase: 103917652, HPRT1 (103923418).
* Xanthine <=> Xanthosine 5'-phosphate. Xanthosine 5'-phosphate + Diphosphate <=> Xanthine + 5-Phospho-alpha-D-ribose 1-diphosphate (R02142, EC 2.4.2.8). Catalysed by hypoxanthine phosphoribosyltransferase: 103917652, HPRT1.
* Xanthosine 5'-phosphate <=> Xanthosine. Xanthosine 5'-phosphate + H2O <=> Xanthosine + Orthophosphate (R02719, EC 3.1.3.5). Catalysed by 5'-nucleotidase: 103915536, NT5C, NT5M, NT5C2, 103920686, NT5C1A; 5'-nucleotidase: NT5E.
* Xanthosine <=> Xanthine. Xanthosine + Orthophosphate <=> Xanthine + alpha-D-Ribose 1-phosphate (R02297, EC 2.4.2.1). Catalysed by purine-nucleoside phosphorylase: PNP.
* 1,7-Dimethylxanthine <=> 5-Acetylamino-6-formylamino-3-methyluracil (R07940, EC 2.3.1.5). Catalysed by arylamine N-acetyltransferase: 103923868, 103923870, 103923871.
* 1,7-Dimethylxanthine <=> 1,7-Dimethyluric acid. 1,7-Dimethylxanthine + Oxygen + H2O <=> 1,7-Dimethyluric acid + Hydrogen peroxide (R07977, EC 1.17.3.2). Catalysed by xanthine dehydrogenase/oxidase: XDH.
* dGTP <=> dGMP. dGTP + H2O <=> dGMP + Diphosphate (R01855, EC 3.6.1.-). Catalysed by XTP/dITP diphosphohydrolase: ITPA (103914099).
* Deoxyguanosine <=> dGMP. ATP + Deoxyguanosine <=> ADP + dGMP (R01967, EC 2.7.1.113). Catalysed by deoxycitidine/deoxyadenosine/deoxyguanosine kinase: 103915830, DCK (103916970).
* Deoxyguanosine <=> dGMP. dGMP + H2O <=> Deoxyguanosine + Orthophosphate (R01968, EC 3.1.3.5, 3.1.3.89). Catalysed by 5'-nucleotidase: 103915536, NT5C, NT5M, NT5C2, 103920686, NT5C1A; 5'-deoxynucleotidase: HDDC2 (103918376); 5'-nucleotidase: NT5E.
* Deoxyguanosine <=> Guanine. Deoxyguanosine + Orthophosphate <=> Guanine + 2-Deoxy-D-ribose 1-phosphate (R01969, EC 2.4.2.1). Catalysed by purine-nucleoside phosphorylase: PNP.
* Dihydrofolate <=> Folate. Dihydrofolate + NAD+ <=> Folate + NADH + H+ (R02235, EC 1.5.1.3). Catalysed by dihydrofolate reductase: DHFR.
* Folate <=> Tetrahydrofolate. Tetrahydrofolate + 2 NAD+ <=> Folate + 2 NADH + 2 H+ (R00937, EC 1.5.1.3). Catalysed by dihydrofolate reductase: DHFR.
* Tetrahydrofolate <=> 10-Formyltetrahydrofolate. 10-Formyltetrahydrofolate + NADP+ + H2O <=> Tetrahydrofolate + CO2 + NADPH + H+ (R00941, EC 1.5.1.6). Catalysed by formyltetrahydrofolate dehydrogenase: ALDH1L2 (103924532).
* 5,10-Methylenetetrahydrofolate <=> 5-Methyltetrahydrofolate. 5-Methyltetrahydrofolate + NADP+ <=> 5,10-Methylenetetrahydrofolate + NADPH + H+ (R01224, EC 1.5.1.53). Catalysed by methylenetetrahydrofolate reductase (NADPH): MTHFR (103918045).
* Tetrahydrofolate <=> Folinic acid. Folinic acid + L-Glutamate <=> Tetrahydrofolate + N-Formyl-L-glutamate (R03189, EC 2.1.2.5). Catalysed by glutamate formiminotransferase / formiminotetrahydrofolate cyclodeaminase: FTCD.
* Folinic acid <=> 5,10-Methenyltetrahydrofolate. ATP + Folinic acid + H+ <=> ADP + Orthophosphate + 5,10-Methenyltetrahydrofolate (R02301, EC 6.3.3.2). Catalysed by 5-formyltetrahydrofolate cyclo-ligase: 103922711.
* 5,10-Methenyltetrahydrofolate <=> 5-Formiminotetrahydrofolate. 5-Formiminotetrahydrofolate + H+ <=> 5,10-Methenyltetrahydrofolate + Ammonia (R02302, EC 4.3.1.4). Catalysed by glutamate formiminotransferase / formiminotetrahydrofolate cyclodeaminase: FTCD.
* Tetrahydrofolate <=> 10-Formyltetrahydrofolate. L-Methionyl-tRNA + 10-Formyltetrahydrofolate <=> Tetrahydrofolate + N-Formylmethionyl-tRNA (R03940, EC 2.1.2.9). Catalysed by methionyl-tRNA formyltransferase: MTFMT (103914820).
